Fructose and mannose metabolism in an organism or community that the file does not name
Subsystem of SRR9220031.asm1 (Gibbons-Lab/2021_microbiome_course_data), a genome-scale metabolic model of an organism or community that the file does not name. It holds 6 reactions and 6 genes.
The model file names no subsystems; reactions are grouped by the subsystem or pathway that their identifiers have in BiGG, VMH, KEGG or MetaCyc, so a group may be only a fragment of its pathway.

reaction | equation | compartment | EC | gene rule | PMID
A6PAG | ATP + D-Galactose -> ADP + D-Galactose 6-phosphate + H+ | cytosol | - | k141_104_8 | -
A6PAG2 | ATP + Beta D-Galactose -> ADP + D-Galactose 6-phosphate + H+ | cytosol | - | k141_104_8 | -
ABFPT2 | ATP + Beta-D-fructose -> ADP + D-Fructose 6-phosphate + H+ | cytosol | - | - | -
D Fructose 1 phosphate D glyceraldehyde 3 phosphate lyase | D-Fructose 1-phosphate <-> Dihydroxyacetone phosphate + D-Glyceraldehyde | cytosol | 4.1.2.13 | k141_92_12 | -
Mannose 1 phosphate guanylyltransferase | GTP + H+ + D-Mannose 1-phosphate -> GDP-D-mannose + Diphosphate | cytosol | 2.7.7.13 | k141_51_13 or k141_73_105 or k141_97_56 | -
D sorbitol dehydrogenase  D fructose producing | NAD+ + D-Sorbitol -> D-Fructose + H+ + NADH | cytosol | 1.1.1.14, 1.1.1.15 | k141_74_196 | -

Genes: k141_104_8, k141_92_12, k141_51_13, k141_73_105, k141_97_56, k141_74_196